One subsystem of SRR9205598.asm1 (Gibbons-Lab/2021_microbiome_course_data), a genome-scale metabolic model of an organism or community that the file does not name: 9 reactions and 2 genes.
The model file names no subsystems; reactions are grouped by the subsystem or pathway that their identifiers have in BiGG, VMH, KEGG or MetaCyc, so a group may be only a fragment of its pathway.

reaction | equation | compartment | EC | gene rule | PMID
Betaine-aldehyde dehydrogenase | Betaine aldehyde + H2O + NADP+ -> Glycine betaine + 2 H+ + NADPH | cytosol | 1.2.1.8 | - | -
Glycine betaine demethylase | Glycine betaine + H2O + O2 -> N,N-Dimethylglycine + Formaldehyde + Hydrogen peroxide | cytosol | - | - | -
Dimethylglycine dehydrogenase | N,N-Dimethylglycine + H2O + NAD+ <-> Formaldehyde + H+ + NADH + Sarcosine | cytosol | - | - | -
Sarcosine oxidase  tetrahydrofolate dependent | O2 + Sarcosine + 5,6,7,8-Tetrahydrofolate -> Glycine + Hydrogen peroxide + 5,10-Methylenetetrahydrofolate | cytosol | - | k141_15_74 | -
CHOLINE-SULFATASE-RXN | Choline sulfate + H2O -> Choline + H+ + Sulfate | cytosol | 3.1.6.6 | k141_160_84 | -
Carnitine 3 dehydrogenase | L-Carnitine + NAD+ -> 3 dehydrocarnitine + H+ + NADH | cytosol | - | - | -
3 oxoacid CoA transferase  Succinyl CoA dehydrocarnitine | 3 dehydrocarnitine + Succinyl-CoA -> 3 dehydrocarnitine coenzyme A + Succinate | cytosol | - | - | -
Glycine betaine CoA C acetyltransferase | CoA + 3 dehydrocarnitine coenzyme A <-> Acetyl-CoA + Glycine betaine coenzyme A | cytosol | - | - | -
Glycine betaine CoA thioesterase | Glycine betaine coenzyme A + H2O -> CoA + Glycine betaine + H+ | cytosol | - | - | -

Subsystem: Alternate Carbon and Nitrogen source, Amines and Polyamines Metabolism